One subsystem of AGORA2 Helicobacter pylori Hp M5, a genome-scale metabolic model of Helicobacter pylori Hp M5, version 2.01: 13 reactions and 20 genes.
Reactions are grouped by the subsystem they have in other AGORA2 strains.

1. Acetyl Coenzyme A C-Acetyltransferase, EC 2.3.1.9
   2 Acetyl-CoA ⇌ Acetoacetyl-CoA + CoA  (cytoplasm)
   Genes: AYS29_RS04885 or AYS29_RS04885 or WP_001006832.1

2. 2-Aminomuconate Reductase, EC 1.5.1.-
   2-aminomuconate(2-) + H2O + H+ + NADPH → 2-oxoadipate(2-) + NADP+ + Ammonium  (cytoplasm)
   Genes: WP_001169419.1

3. anthranilate synthase, EC 4.1.3.27
   chorismate + L-glutamine → anthranilate + L-glutamate + H+ + Pyruvate  (cytoplasm)
   Genes: 992121.3.1493_2.peg or 992121.3.1494_1.peg

4. anthranilate phosphoribosyltransferase, EC 2.4.2.18
   anthranilate + 5-Phospho-alpha-D-ribose 1-diphosphate → Diphosphate + N-(5-Phospho-D-ribosyl)anthranilate  (cytoplasm)
   Genes: 992121.3.1492_5.peg

5. phosphoribosylanthranilate isomerase, EC 5.3.1.24
   N-(5-Phospho-D-ribosyl)anthranilate ⇌ 1-(2-Carboxyphenylamino)-1-deoxy-D-ribulose 5-phosphate  (cytoplasm)
   Genes: 992121.3.1491_9_6.peg

6. indole-3-glycerol-phosphate synthase, EC 4.1.1.48
   1-(2-Carboxyphenylamino)-1-deoxy-D-ribulose 5-phosphate + H+ → C-(3-Indolyl)-glycerol 3-phosphate + CO2 + H2O  (cytoplasm)
   Genes: 992121.3.1491_9_6.peg

7. tryptophan synthase (indoleglycerol phosphate), EC 4.2.1.20
   C-(3-Indolyl)-glycerol 3-phosphate + L-serine → Glyceraldehyde 3-phosphate + H2O + L-tryptophan  (cytoplasm)
   Genes: 992121.3.1489_10.peg or 992121.3.1490_11.peg

8. (1S,2R)-1-C-(indol-3-yl)glycerol 3-phosphate, EC 4.2.1.20
   C-(3-Indolyl)-glycerol 3-phosphate ⇌ Glyceraldehyde 3-phosphate + Indole  (cytoplasm)
   Genes: (AYS29_RS07195 and AYS29_RS07190) or AYS29_RS01850

9. tryptophan synthase (indole), EC 4.2.1.122, 4.2.1.20
   Indole + L-serine → H2O + L-tryptophan  (cytoplasm)
   Genes: (AYS29_RS07190 and AYS29_RS07195) or AYS29_RS01850

10. anthranilate synthase 2, EC 4.1.3.27
   chorismate + Ammonium → anthranilate + H2O + H+ + Pyruvate  (cytoplasm)
   Genes: AYS29_RS07210 and AYS29_RS07215

11. 5-(2-Formylethyl)-4,6-dihydroxypicolinate: NADP+ Oxidoreductase
   5-(beta-Formylethyl)-4,6-dihydroxypicolinate + H2O + NADP+ ⇌ 5-(beta-Carboxyethyl)-4,6-dihydroxypicolinate + 2 H+ + NADPH  (cytoplasm)
   Genes: WP_000860875.1 or AYS29_RS06710

12. 5-(2-Formylethyl)-4,6-dihydroxypicolinate: NAD+ Oxidoreductase
   5-(beta-Formylethyl)-4,6-dihydroxypicolinate + H2O + NAD+ ⇌ 5-(beta-Carboxyethyl)-4,6-dihydroxypicolinate + 2 H+ + NADH  (cytoplasm)
   Genes: WP_000860875.1 or AYS29_RS06710

13. Catalase, EC 1.11.1.6
   2 3-hydroxyanthranilate + 4 O2 → Cinnavalininate + 2 Hydrogen peroxide + 4 H+ + 2 superoxide  (cytoplasm)
   Genes: WP_000247319.1 or AYS29_RS05750 or AYS29_RS03290 or WP_000719599.1

Subsystem: Tryptophan metabolism